One subsystem of B theta (franciscozorrilla/Chalmers-iGEM2018), a genome-scale metabolic model of an organism or community that the file does not name: 6 reactions.

- Acetyl-CoA + Carboxybiotin-carboxyl-carrier protein <=> Malonyl-CoA + Holo-[carboxylase] in the c_bth. Acetyl-CoA:carbon-dioxide ligase (ADP-forming) (EC 6.4.1.2), no gene assigned.
- NAD+ + Butyryl-[acp] <=> But-2-enoyl-[acyl-carrier protein] + H+ + NADH in the c_bth. Butyryl-[acyl-carrier protein]:malonyl-CoA (EC 1.3.1.9, 2.3.1.86), no gene assigned.
- Dodecanoyl-ACP (n-C12:0ACP) + NAD+ <=> H+ + NADH + trans-Dodec-2-enoyl-[acp] in the c_bth. Dodecanoyl-[acyl-carrier protein]:malonyl-CoA (EC 1.3.1.9, 2.3.1.86), no gene assigned.
- H+ + NADH + (2E)-Octadecenoyl-[acp] <=> NAD+ + Octadecanoyl-[acyl-carrier protein] in the c_bth. rxn07579 (EC 1.3.1.-), no gene assigned.
- acyl carrier protein + Acetyl-CoA => Acetyl-ACP + CoA in the c_bth. acetyl-CoA:[acyl-carrier-protein] S-acetyltransferase (EC 2.3.1.38, 2.3.1.85, 2.3.1.86, 2.3.1.180), no gene assigned.
- Acetyl-ACP + Malonyl-[acyl-carrier protein] => acyl carrier protein + CO2 + Acetoacetyl-[acp] in the c_bth. Acyl-[acyl-carrier-protein]:malonyl-[acyl-carrier-protein] (EC 2.3.1.41, 2.3.1.85, 2.3.1.86, 2.3.1.179), no gene assigned.

Subsystem: Fatty acid biosynthesis